Cardiolipin Biosynthesis CL(a-13:0/a-17:0/i-16:0/i-22:0) (SMP0044483, PW045387)

Organism: Homo sapiens
Category: Disease

Summary:
Cardiolipin (CL) is an important component of the inner mitochondrial membrane where it constitutes about 20% of the total lipid composition. It is essential for the optimal function of numerous enzymes that are involved in mitochondrial energy metabolism. (Wikipedia) Cardiolipin biosynthesis occurs mainly in the mitochondria, but there also exists an alternative synthesis route for CDP-diacylglycerol that takes place in the endoplasmic reticulum. This second route may supplement this pathway. All membrane-localized enzymes are coloured dark green in the image. First, dihydroxyacetone phosphate (or glycerone phosphate) from glycolysis is used by the cytosolic enzyme glycerol-3-phosphate dehydrogenase [NAD(+)] to synthesize sn-glycerol 3-phosphate. Second, the mitochondrial outer membrane enzyme glycerol-3-phosphate acyltransferase esterifies an acyl-group to the sn-1 position of sn-glycerol 3-phosphate to form 1-acyl-sn-glycerol 3-phosphate (lysophosphatidic acid or LPA). Third, the enzyme 1-acyl-sn-glycerol-3-phosphate acyltransferase converts LPA into phosphatidic acid (PA or 1,2-diacyl-sn-glycerol 3-phosphate) by esterifying an acyl-group to the sn-2 position of the glycerol backbone. PA is then transferred to the inner mitochondrial membrane to continue cardiolipin synthesis. Fourth, magnesium-dependent phosphatidate cytidylyltransferase catalyzes the conversion of PA into CDP-diacylglycerol. Fifth, CDP-diacylglycerol--glycerol-3-phosphate 3-phosphatidyltransferase synthesizes phosphatidylglycerophosphate (PGP). Sixth, phosphatidylglycerophosphatase and protein-tyrosine phosphatase dephosphorylates PGP to form phosphatidylglycerol (PG). Last, cardiolipin synthase catalyzes the synthesis of cardiolipin by transferring a phosphatidyl group from a second CDP-diacylglycerol to PG. It requires a divalent metal cation cofactor. Newly synthesized cardiolipins undergo remodeling, a process carried out by the enzyme tafazzin. A mutated tafazzin gene disrupts this post-synthetic remodeling and causes Barth syndrome (BTHS), an X-linked human disease (PMID: 16973164). BTHS patients seem to lack acyl specificity and consequently, many potential cardiolipin species can exist (PMID: 16226238).

Reactions:
1. NADH + Dihydroxyacetone phosphate + Hydrogen Ion => NAD + Glycerol 3-phosphate; enzyme: Glycerol-3-phosphate dehydrogenase [NAD(+)], cytoplasmic (GPD1)
2. Anteisotridecanoyl-CoA + Glycerol 3-phosphate => Coenzyme A + LPA(a-13:0/0:0); enzyme: Glycerol-3-phosphate acyltransferase 1, mitochondrial (GPAM)
3. Anteisoheptadecanoyl-CoA + LPA(a-13:0/0:0) => Coenzyme A + PA(a-13:0/a-17:0); enzyme: 1-acyl-sn-glycerol-3-phosphate acyltransferase epsilon (AGPAT5)
4. Cytidine triphosphate + PA(a-13:0/a-17:0) => CDP-DG(a-13:0/a-17:0) + Pyrophosphate; enzyme: Phosphatidate cytidylyltransferase 2 (CDS2); EC 2.7.7.41
5. CDP-DG(a-13:0/a-17:0) + Glycerol 3-phosphate => Cytidine monophosphate + PGP(a-13:0/a-17:0); enzyme: CDP-diacylglycerol--glycerol-3-phosphate 3-phosphatidyltransferase, mitochondrial (PGS1); EC 2.7.8.5
6. Water + PGP(a-13:0/a-17:0) => PG(a-13:0/a-17:0) + Phosphate; enzyme: Phosphatidylglycerophosphatase and protein-tyrosine phosphatase 1 (PTPMT1)
7. CDP-DG(i-16:0/i-22:0) + PG(a-13:0/a-17:0) => Cytidine monophosphate + CL(a-13:0/a-17:0/i-16:0/i-22:0); enzyme: Cardiolipin synthase (CRLS1)

Linked pathways:
Glycolysis via Dihydroxyacetone phosphate

Proteins:
Phosphatidate cytidylyltransferase 2 (CDS2, O95674); Cardiolipin synthase (CRLS1, Q9UJA2); CDP-diacylglycerol--glycerol-3-phosphate 3-phosphatidyltransferase, mitochondrial (PGS1, Q32NB8); Glycerol-3-phosphate acyltransferase 1, mitochondrial (GPAM, Q9HCL2); Glycerol-3-phosphate dehydrogenase [NAD(+)], cytoplasmic (GPD1, P21695); Phosphatidylglycerophosphatase and protein-tyrosine phosphatase 1 (PTPMT1, Q8WUK0); 1-acyl-sn-glycerol-3-phosphate acyltransferase epsilon (AGPAT5, Q9NUQ2)

Metabolites:
Anteisoheptadecanoyl-CoA; Anteisotridecanoyl-CoA; CDP-DG(a-13:0/a-17:0); CDP-DG(i-16:0/i-22:0); CL(a-13:0/a-17:0/i-16:0/i-22:0); Coenzyme A; Cytidine monophosphate; Cytidine triphosphate; Dihydroxyacetone phosphate; Glycerol 3-phosphate; Hydrogen Ion; LPA(a-13:0/0:0); NAD; NADH; PA(a-13:0/a-17:0); PG(a-13:0/a-17:0); PGP(a-13:0/a-17:0); Phosphate; Pyrophosphate; Water

References:
PMID 16678169, PMID 21173190, PMID 22409430, PMID 18238778, PMID 16460752, PMID 24549054, PMID 7772607, PMID 14702039, PMID 17974005